AGORA2 Bacteroides nov ERR2221375: Butanoate metabolism
Organism: Bacteroides nov ERR2221375
3 reactions and 5 genes.

reaction | equation | compartment | EC | gene rule | PMID
ACTNDH: acetoin dehydrogenase complex | (R)-Acetoin + Coenzyme A + Nicotinamide adenine dinucleotide <=> Acetaldehyde + Acetyl-CoA + proton + Nicotinamide adenine dinucleotide - reduced | cytosol | 2.3.1.190 | ERR2221375.contigs.RAST.CDS.4901 and ERR2221375.contigs.RAST.CDS.4904 and ERR2221375.contigs.RAST.CDS.4904 and ERR2221375.contigs.RAST.CDS.4903 | -
BUTKr: Butyrate kinase, reversible | ATP + Butyrate <=> ADP + Butanoyl phosphate | cytosol | 2.7.2.7 | ERR2221375.contigs.RAST.CDS.700 | -
PBUTT: Phosphate butyryltransferase (EC 2.3.1.19) | Butanoyl-CoA + hydrogenphosphate <=> Butanoyl phosphate + Coenzyme A | cytosol | 2.3.1.19 | ERR2221375.contigs.RAST.CDS.699 | -

Genes: ERR2221375.contigs.RAST.CDS.4901, ERR2221375.contigs.RAST.CDS.4904, ERR2221375.contigs.RAST.CDS.4903, ERR2221375.contigs.RAST.CDS.700, ERR2221375.contigs.RAST.CDS.699